Pentose phosphate pathway in an organism or community that the file does not name
Subsystem of SRR9206279.asm1 (Gibbons-Lab/2021_microbiome_course_data), a genome-scale metabolic model of an organism or community that the file does not name. It holds 15 reactions and 19 genes.
The model file names no subsystems; reactions are grouped by the subsystem or pathway that their identifiers have in BiGG, VMH, KEGG or MetaCyc, so a group may be only a fragment of its pathway.

1. Glucose 6-phosphate dehydrogenase (G6PDH2r), EC 1.1.1.363, 1.1.1.49
   D-Glucose 6-phosphate + NADP+ ⇌ 6-phospho-D-glucono-1,5-lactone + H+ + NADPH  (cytosol)
   Genes: k141_14_50
   Rhea 15841, 15842; KEGG R00835; MetaNetX MNXR99907

2. 6-phosphogluconolactonase (PGL), EC 3.1.1.31
   6-phospho-D-glucono-1,5-lactone + H2O → 6-Phospho-D-gluconate + H+  (cytosol)
   Genes: k141_14_50 or k141_14_51 or k141_20_119 or k141_31_96
   Rhea 12556, 12557; KEGG R02035; MetaNetX MNXR102539

3. 6-phosphogluconate dehydratase (EDD), EC 4.2.1.12
   6-Phospho-D-gluconate → 2-Dehydro-3-deoxy-D-gluconate 6-phosphate + H2O  (cytosol)
   Genes: k141_27_149
   Rhea 17277, 17278; KEGG R02036; MetaNetX MNXR97898

4. 2-dehydro-3-deoxy-phosphogluconate aldolase (EDA), EC 4.1.2.14, 4.1.2.55
   2-Dehydro-3-deoxy-D-gluconate 6-phosphate → Glyceraldehyde 3-phosphate + Pyruvate  (cytosol)
   Genes: k141_5_32
   Rhea 17089, 17090; KEGG R05605; MetaNetX MNXR97897

5. Transaldolase (TALA), EC 2.2.1.2
   Glyceraldehyde 3-phosphate + Sedoheptulose 7-phosphate ⇌ D-Erythrose 4-phosphate + D-Fructose 6-phosphate  (cytosol)
   Genes: k141_17_319
   Rhea 17053, 17054; KEGG R01827; MetaNetX MNXR104715

6. Sedoheptulose 1,7-bisphosphate D-glyceraldehyde-3-phosphate-lyase (FBA3), EC 4.1.2.13
   Sedoheptulose 1,7-bisphosphate ⇌ Dihydroxyacetone phosphate + D-Erythrose 4-phosphate  (cytosol)
   Genes: k141_33_5
   Rhea 30167, 30168; KEGG R01829; MetaNetX MNXR99461

7. Transketolase (TKT2), EC 2.2.1.1
   D-Erythrose 4-phosphate + D-Xylulose 5-phosphate ⇌ D-Fructose 6-phosphate + Glyceraldehyde 3-phosphate  (cytosol)
   Genes: k141_27_243 or k141_27_244 or k141_37_89 or (k141_27_243 and k141_27_244)
   Rhea 27626, 27627; KEGG R01830; MetaNetX MNXR104869

8. Transketolase (TKT1), EC 2.2.1.1
   Alpha-D-Ribose 5-phosphate + D-Xylulose 5-phosphate ⇌ Glyceraldehyde 3-phosphate + Sedoheptulose 7-phosphate  (cytosol)
   Genes: k141_27_243 or k141_37_89 or (k141_27_243 and k141_27_244)
   MetaNetX MNXR104868

9. Phosphofructokinase (s7p) (PFK_3), EC 2.7.1.11
   ATP + Sedoheptulose 7-phosphate → ADP + H+ + Sedoheptulose 1,7-bisphosphate  (cytosol)
   Genes: k141_21_53 or k141_27_163
   Rhea 31443, 31444; KEGG R01843; MetaNetX MNXR102510

10. Sedoheptulose-bisphosphatase (SBP), EC 3.1.3.11, 3.1.3.37
   H2O + Sedoheptulose 1,7-bisphosphate → Phosphate + Sedoheptulose 7-phosphate  (cytosol)
   Genes: k141_14_14
   Rhea 17461, 17462; KEGG R01845; MetaNetX MNXR104279

11. Phosphogluconate dehydrogenase (GND), EC 1.1.1.351, 1.1.1.44
   6-Phospho-D-gluconate + NADP+ → CO2 + NADPH + D-Ribulose 5-phosphate  (cytosol)
   Genes: k141_14_49
   Rhea 10116, 10117; KEGG R01528; MetaNetX MNXR100389

12. Ribulose 5-phosphate 3-epimerase (RPE), EC 5.1.3.1
   D-Ribulose 5-phosphate ⇌ D-Xylulose 5-phosphate  (cytosol)
   Genes: k141_27_35
   Rhea 13677, 13678; KEGG R01529; MetaNetX MNXR104083

13. Ribose-5-phosphate isomerase (RPI), EC 5.3.1.6
   Alpha-D-Ribose 5-phosphate ⇌ D-Ribulose 5-phosphate  (cytosol)
   Genes: k141_27_227 or k141_37_88
   MetaNetX MNXR104084

14. Glucose 6 phosphate isomerase (G6PI), EC 5.1.3.15, 5.3.1.9
   D-Glucose 6-phosphate ⇌ Beta D glucose 6 phosphate  (cytosol)
   Genes: k141_27_102
   MetaNetX MNXR99909

15. Beta-D-Glucose-6-phosphate NADP+ 1-oxoreductase (G6PBDH), EC 1.1.1.363, 1.1.1.49
   Beta D glucose 6 phosphate + NADP+ → 6-phospho-D-glucono-1,5-lactone + H+ + NADPH  (cytosol)
   Genes: k141_14_50
   KEGG R02736; MetaNetX MNXR99903